One subsystem of BiGGr 562_46747, a genome-scale metabolic model of Escherichia coli (genome 562.46747): 5 reactions and 9 genes.
The model file names no subsystems; reactions are grouped by the subsystem or pathway that their identifiers have in BiGG, VMH, KEGG or MetaCyc, so a group may be only a fragment of its pathway.

1. riboflavin synthase
   5-amino-6-(D-ribitylamino)uracil + (2S)-2-hydroxy-3-oxobutyl phosphate(2-) => 6,7-dimethyl-8-(1-D-ribityl)lumazine + 2 H2O + phosphate  (cytosol)
   Genes: ELIBEJHI_04298

2. pyridoxal kinase
   ATP(4-) + pyridoxal => ADP(3-) + hydron + pyridoxal 5'-phosphate(2-)  (cytosol)
   Genes: ELIBEJHI_01413 or ELIBEJHI_02364

3. superoxide dismutase
   2 hydron + 2 superoxide => hydrogen peroxide + dioxygen  (cytosol)
   Genes: ELIBEJHI_05252 or ELIBEJHI_02344 or (ELIBEJHI_02725 and ELIBEJHI_03641)

4. hydroxyethylthiazole kinase
   5-(2-hydroxyethyl)-4-methylthiazole + ATP(4-) => 4-methyl-5-(2-phosphonatooxyethyl)thiazole(2-) + ADP(3-) + hydron  (cytosol)
   Genes: ELIBEJHI_01806

5. phosphopantothenate-cysteine ligase
   (R)-4'-phosphonatopantothenate(3-) + CTP(4-) + L-cysteine zwitterion => N-[(R)-4-phosphonatopantothenoyl]-L-cysteinate(3-) + cytidine 5'-monophosphate(2-) + hydron + diphosphate(3-)  (cytosol)
   Genes: ELIBEJHI_00160

Subsystem: Cofactor and Prosthetic Group Metabolism